# Microsomal triglyceride transfer protein large subunit (gene MTTP, UniProt P55157, HMDBP01619, locus 4q24) (part 17 of 35)

Organism: Homo sapiens

## Associated metabolites
TG(16:1(9Z)/22:5(7Z,10Z,13Z,16Z,19Z)/20:3(5Z,8Z,11Z)) (PMID 7545943); TG(16:1(9Z)/22:5(7Z,10Z,13Z,16Z,19Z)/22:1(13Z)) (PMID 7545943); TG(16:1(9Z)/22:5(7Z,10Z,13Z,16Z,19Z)/24:1(15Z)) (PMID 7545943); TG(16:1(9Z)/22:5(7Z,10Z,13Z,16Z,19Z)/18:2(9Z,12Z)) (PMID 7545943); TG(16:1(9Z)/22:5(7Z,10Z,13Z,16Z,19Z)/18:3(6Z,9Z,12Z)) (PMID 7545943); TG(16:1(9Z)/22:5(7Z,10Z,13Z,16Z,19Z)/20:2n6) (PMID 7545943); TG(16:1(9Z)/22:5(7Z,10Z,13Z,16Z,19Z)/20:3n6) (PMID 7545943); TG(16:1(9Z)/22:5(7Z,10Z,13Z,16Z,19Z)/20:4(5Z,8Z,11Z,14Z)) (PMID 7545943); TG(16:1(9Z)/22:5(7Z,10Z,13Z,16Z,19Z)/22:2(13Z,16Z)) (PMID 7545943); TG(16:1(9Z)/22:5(7Z,10Z,13Z,16Z,19Z)/22:4(7Z,10Z,13Z,16Z)) (PMID 7545943); TG(16:1(9Z)/22:5(7Z,10Z,13Z,16Z,19Z)/22:5(4Z,7Z,10Z,13Z,16Z)) (PMID 7545943); TG(16:1(9Z)/22:5(7Z,10Z,13Z,16Z,19Z)/18:3(9Z,12Z,15Z)) (PMID 7545943); TG(16:1(9Z)/22:5(7Z,10Z,13Z,16Z,19Z)/18:4(6Z,9Z,12Z,15Z)) (PMID 7545943); TG(16:1(9Z)/22:5(7Z,10Z,13Z,16Z,19Z)/20:4(8Z,11Z,14Z,17Z)) (PMID 7545943); TG(16:1(9Z)/22:5(7Z,10Z,13Z,16Z,19Z)/20:5(5Z,8Z,11Z,14Z,17Z)) (PMID 7545943); TG(16:1(9Z)/22:5(7Z,10Z,13Z,16Z,19Z)/22:5(7Z,10Z,13Z,16Z,19Z)) (PMID 7545943); TG(16:1(9Z)/22:5(7Z,10Z,13Z,16Z,19Z)/22:6(4Z,7Z,10Z,13Z,16Z,19Z)) (PMID 7545943); TG(16:1(9Z)/22:5(7Z,10Z,13Z,16Z,19Z)/O-18:0) (PMID 7545943); TG(16:1(9Z)/22:6(4Z,7Z,10Z,13Z,16Z,19Z)/16:1(9Z)) (PMID 7545943); TG(16:1(9Z)/22:6(4Z,7Z,10Z,13Z,16Z,19Z)/18:1(11Z)) (PMID 7545943); TG(16:1(9Z)/22:6(4Z,7Z,10Z,13Z,16Z,19Z)/18:1(9Z)) (PMID 7545943); TG(16:1(9Z)/22:6(4Z,7Z,10Z,13Z,16Z,19Z)/20:1(11Z)) (PMID 7545943); TG(16:1(9Z)/22:6(4Z,7Z,10Z,13Z,16Z,19Z)/20:3(5Z,8Z,11Z)) (PMID 7545943); TG(16:1(9Z)/22:6(4Z,7Z,10Z,13Z,16Z,19Z)/22:1(13Z)) (PMID 7545943); TG(16:1(9Z)/22:6(4Z,7Z,10Z,13Z,16Z,19Z)/24:1(15Z)) (PMID 7545943); TG(16:1(9Z)/22:6(4Z,7Z,10Z,13Z,16Z,19Z)/18:2(9Z,12Z)) (PMID 7545943); TG(16:1(9Z)/22:6(4Z,7Z,10Z,13Z,16Z,19Z)/18:3(6Z,9Z,12Z)) (PMID 7545943); TG(16:1(9Z)/22:6(4Z,7Z,10Z,13Z,16Z,19Z)/20:2n6) (PMID 7545943); TG(16:1(9Z)/22:6(4Z,7Z,10Z,13Z,16Z,19Z)/20:3n6) (PMID 7545943); TG(16:1(9Z)/22:6(4Z,7Z,10Z,13Z,16Z,19Z)/20:4(5Z,8Z,11Z,14Z)) (PMID 7545943); TG(16:1(9Z)/22:6(4Z,7Z,10Z,13Z,16Z,19Z)/22:2(13Z,16Z)) (PMID 7545943); TG(16:1(9Z)/22:6(4Z,7Z,10Z,13Z,16Z,19Z)/22:4(7Z,10Z,13Z,16Z)) (PMID 7545943); TG(16:1(9Z)/22:6(4Z,7Z,10Z,13Z,16Z,19Z)/22:5(4Z,7Z,10Z,13Z,16Z)) (PMID 7545943); TG(16:1(9Z)/22:6(4Z,7Z,10Z,13Z,16Z,19Z)/18:3(9Z,12Z,15Z)) (PMID 7545943); TG(16:1(9Z)/22:6(4Z,7Z,10Z,13Z,16Z,19Z)/18:4(6Z,9Z,12Z,15Z)) (PMID 7545943); TG(16:1(9Z)/22:6(4Z,7Z,10Z,13Z,16Z,19Z)/20:4(8Z,11Z,14Z,17Z)) (PMID 7545943); TG(16:1(9Z)/22:6(4Z,7Z,10Z,13Z,16Z,19Z)/20:5(5Z,8Z,11Z,14Z,17Z)) (PMID 7545943); TG(16:1(9Z)/22:6(4Z,7Z,10Z,13Z,16Z,19Z)/22:5(7Z,10Z,13Z,16Z,19Z)) (PMID 7545943); TG(16:1(9Z)/22:6(4Z,7Z,10Z,13Z,16Z,19Z)/22:6(4Z,7Z,10Z,13Z,16Z,19Z)) (PMID 7545943); TG(16:1(9Z)/22:6(4Z,7Z,10Z,13Z,16Z,19Z)/O-18:0) (PMID 7545943); TG(16:1(9Z)/O-18:0/16:1(9Z)) (PMID 7545943); TG(16:1(9Z)/O-18:0/18:1(11Z)) (PMID 7545943); TG(16:1(9Z)/O-18:0/18:1(9Z)) (PMID 7545943); TG(16:1(9Z)/O-18:0/20:1(11Z)) (PMID 7545943); TG(16:1(9Z)/O-18:0/20:3(5Z,8Z,11Z)) (PMID 7545943); TG(16:1(9Z)/O-18:0/22:1(13Z)) (PMID 7545943); TG(16:1(9Z)/O-18:0/24:1(15Z)) (PMID 7545943); TG(16:1(9Z)/O-18:0/18:2(9Z,12Z)) (PMID 7545943); TG(16:1(9Z)/O-18:0/18:3(6Z,9Z,12Z)) (PMID 7545943); TG(16:1(9Z)/O-18:0/20:2n6) (PMID 7545943); TG(16:1(9Z)/O-18:0/20:3n6) (PMID 7545943); TG(16:1(9Z)/O-18:0/20:4(5Z,8Z,11Z,14Z)) (PMID 7545943); TG(16:1(9Z)/O-18:0/22:2(13Z,16Z)) (PMID 7545943); TG(16:1(9Z)/O-18:0/22:4(7Z,10Z,13Z,16Z)) (PMID 7545943); TG(16:1(9Z)/O-18:0/22:5(4Z,7Z,10Z,13Z,16Z)) (PMID 7545943); TG(16:1(9Z)/O-18:0/18:3(9Z,12Z,15Z)) (PMID 7545943); TG(16:1(9Z)/O-18:0/18:4(6Z,9Z,12Z,15Z)) (PMID 7545943); TG(16:1(9Z)/O-18:0/20:4(8Z,11Z,14Z,17Z)) (PMID 7545943); TG(16:1(9Z)/O-18:0/20:5(5Z,8Z,11Z,14Z,17Z)) (PMID 7545943); TG(16:1(9Z)/O-18:0/22:5(7Z,10Z,13Z,16Z,19Z)) (PMID 7545943); TG(16:1(9Z)/O-18:0/22:6(4Z,7Z,10Z,13Z,16Z,19Z)) (PMID 7545943); TG(18:1(11Z)/14:0/20:1(11Z)) (PMID 7545943); TG(18:1(11Z)/14:0/20:3(5Z,8Z,11Z)) (PMID 7545943); TG(18:1(11Z)/14:0/22:1(13Z)) (PMID 7545943); TG(18:1(11Z)/14:0/24:1(15Z)) (PMID 7545943); TG(18:1(11Z)/14:0/18:3(6Z,9Z,12Z)) (PMID 7545943); TG(18:1(11Z)/14:0/20:2n6) (PMID 7545943); TG(18:1(11Z)/14:0/20:3n6) (PMID 7545943); TG(18:1(11Z)/14:0/20:4(5Z,8Z,11Z,14Z)) (PMID 7545943); TG(18:1(11Z)/14:0/22:2(13Z,16Z)) (PMID 7545943); TG(18:1(11Z)/14:0/22:4(7Z,10Z,13Z,16Z)) (PMID 7545943); TG(18:1(11Z)/14:0/22:5(4Z,7Z,10Z,13Z,16Z)) (PMID 7545943); TG(18:1(11Z)/14:0/18:3(9Z,12Z,15Z)) (PMID 7545943); TG(18:1(11Z)/14:0/18:4(6Z,9Z,12Z,15Z)) (PMID 7545943); TG(18:1(11Z)/14:0/20:4(8Z,11Z,14Z,17Z)) (PMID 7545943); TG(18:1(11Z)/14:0/20:5(5Z,8Z,11Z,14Z,17Z)) (PMID 7545943); TG(18:1(11Z)/14:0/22:5(7Z,10Z,13Z,16Z,19Z)) (PMID 7545943); TG(18:1(11Z)/14:0/22:6(4Z,7Z,10Z,13Z,16Z,19Z)) (PMID 7545943); TG(18:1(11Z)/14:0/O-18:0) (PMID 7545943); TG(18:1(11Z)/15:0/18:1(11Z)) (PMID 7545943); TG(18:1(11Z)/15:0/18:1(9Z)) (PMID 7545943); TG(18:1(11Z)/15:0/20:1(11Z)) (PMID 7545943); TG(18:1(11Z)/15:0/20:3(5Z,8Z,11Z)) (PMID 7545943); TG(18:1(11Z)/15:0/22:1(13Z)) (PMID 7545943); TG(18:1(11Z)/15:0/24:1(15Z)) (PMID 7545943); TG(18:1(11Z)/15:0/18:2(9Z,12Z)) (PMID 7545943); TG(18:1(11Z)/15:0/18:3(6Z,9Z,12Z)) (PMID 7545943); TG(18:1(11Z)/15:0/20:2n6) (PMID 7545943); TG(18:1(11Z)/15:0/20:3n6) (PMID 7545943); TG(18:1(11Z)/15:0/20:4(5Z,8Z,11Z,14Z)) (PMID 7545943); TG(18:1(11Z)/15:0/22:2(13Z,16Z)) (PMID 7545943); TG(18:1(11Z)/15:0/22:4(7Z,10Z,13Z,16Z)) (PMID 7545943); TG(18:1(11Z)/15:0/22:5(4Z,7Z,10Z,13Z,16Z)) (PMID 7545943); TG(18:1(11Z)/15:0/18:3(9Z,12Z,15Z)) (PMID 7545943); TG(18:1(11Z)/15:0/18:4(6Z,9Z,12Z,15Z)) (PMID 7545943); TG(18:1(11Z)/15:0/20:4(8Z,11Z,14Z,17Z)) (PMID 7545943); TG(18:1(11Z)/15:0/20:5(5Z,8Z,11Z,14Z,17Z)) (PMID 7545943); TG(18:1(11Z)/15:0/22:5(7Z,10Z,13Z,16Z,19Z)) (PMID 7545943); TG(18:1(11Z)/15:0/22:6(4Z,7Z,10Z,13Z,16Z,19Z)) (PMID 7545943); TG(18:1(11Z)/15:0/O-18:0) (PMID 7545943); TG(18:1(11Z)/16:0/20:1(11Z)) (PMID 7545943); TG(18:1(11Z)/16:0/20:3(5Z,8Z,11Z)) (PMID 7545943); TG(18:1(11Z)/16:0/22:1(13Z)) (PMID 7545943); TG(18:1(11Z)/16:0/24:1(15Z)) (PMID 7545943); TG(18:1(11Z)/16:0/18:3(6Z,9Z,12Z)) (PMID 7545943); TG(18:1(11Z)/16:0/20:2n6) (PMID 7545943); TG(18:1(11Z)/16:0/20:3n6) (PMID 7545943); TG(18:1(11Z)/16:0/22:2(13Z,16Z)) (PMID 7545943); TG(18:1(11Z)/16:0/22:4(7Z,10Z,13Z,16Z)) (PMID 7545943); TG(18:1(11Z)/16:0/22:5(4Z,7Z,10Z,13Z,16Z)) (PMID 7545943); TG(18:1(11Z)/16:0/18:4(6Z,9Z,12Z,15Z)) (PMID 7545943); TG(18:1(11Z)/16:0/20:4(8Z,11Z,14Z,17Z)) (PMID 7545943); TG(18:1(11Z)/16:0/20:5(5Z,8Z,11Z,14Z,17Z)) (PMID 7545943); TG(18:1(11Z)/16:0/22:5(7Z,10Z,13Z,16Z,19Z)) (PMID 7545943); TG(18:1(11Z)/16:0/22:6(4Z,7Z,10Z,13Z,16Z,19Z)) (PMID 7545943); TG(18:1(11Z)/16:0/O-18:0) (PMID 7545943); TG(18:1(11Z)/18:0/20:1(11Z)) (PMID 7545943); TG(18:1(11Z)/18:0/20:3(5Z,8Z,11Z)) (PMID 7545943); TG(18:1(11Z)/18:0/22:1(13Z)) (PMID 7545943); TG(18:1(11Z)/18:0/24:1(15Z)) (PMID 7545943); TG(18:1(11Z)/18:0/18:3(6Z,9Z,12Z)) (PMID 7545943); TG(18:1(11Z)/18:0/20:2n6) (PMID 7545943); TG(18:1(11Z)/18:0/20:3n6) (PMID 7545943); TG(18:1(11Z)/18:0/20:4(5Z,8Z,11Z,14Z)) (PMID 7545943); TG(18:1(11Z)/18:0/22:2(13Z,16Z)) (PMID 7545943); TG(18:1(11Z)/18:0/22:4(7Z,10Z,13Z,16Z)) (PMID 7545943); TG(18:1(11Z)/18:0/22:5(4Z,7Z,10Z,13Z,16Z)) (PMID 7545943); TG(18:1(11Z)/18:0/18:3(9Z,12Z,15Z)) (PMID 7545943); TG(18:1(11Z)/18:0/18:4(6Z,9Z,12Z,15Z)) (PMID 7545943); TG(18:1(11Z)/18:0/20:4(8Z,11Z,14Z,17Z)) (PMID 7545943); TG(18:1(11Z)/18:0/20:5(5Z,8Z,11Z,14Z,17Z)) (PMID 7545943); TG(18:1(11Z)/18:0/22:5(7Z,10Z,13Z,16Z,19Z)) (PMID 7545943); TG(18:1(11Z)/18:0/22:6(4Z,7Z,10Z,13Z,16Z,19Z)) (PMID 7545943); TG(18:1(11Z)/18:0/O-18:0) (PMID 7545943); TG(18:1(11Z)/20:0/18:1(11Z)) (PMID 7545943); TG(18:1(11Z)/20:0/18:1(9Z)) (PMID 7545943); TG(18:1(11Z)/20:0/20:1(11Z)) (PMID 7545943); TG(18:1(11Z)/20:0/20:3(5Z,8Z,11Z)) (PMID 7545943); TG(18:1(11Z)/20:0/22:1(13Z)) (PMID 7545943); TG(18:1(11Z)/20:0/24:1(15Z)) (PMID 7545943); TG(18:1(11Z)/20:0/18:2(9Z,12Z)) (PMID 7545943); TG(18:1(11Z)/20:0/18:3(6Z,9Z,12Z)) (PMID 7545943); TG(18:1(11Z)/20:0/20:2n6) (PMID 7545943); TG(18:1(11Z)/20:0/20:3n6) (PMID 7545943); TG(18:1(11Z)/20:0/20:4(5Z,8Z,11Z,14Z)) (PMID 7545943); TG(18:1(11Z)/20:0/22:2(13Z,16Z)) (PMID 7545943); TG(18:1(11Z)/20:0/22:4(7Z,10Z,13Z,16Z)) (PMID 7545943); TG(18:1(11Z)/20:0/22:5(4Z,7Z,10Z,13Z,16Z)) (PMID 7545943); TG(18:1(11Z)/20:0/18:3(9Z,12Z,15Z)) (PMID 7545943); TG(18:1(11Z)/20:0/18:4(6Z,9Z,12Z,15Z)) (PMID 7545943); TG(18:1(11Z)/20:0/20:4(8Z,11Z,14Z,17Z)) (PMID 7545943); TG(18:1(11Z)/20:0/20:5(5Z,8Z,11Z,14Z,17Z)) (PMID 7545943); TG(18:1(11Z)/20:0/22:5(7Z,10Z,13Z,16Z,19Z)) (PMID 7545943); TG(18:1(11Z)/20:0/22:6(4Z,7Z,10Z,13Z,16Z,19Z)) (PMID 7545943); TG(18:1(11Z)/20:0/O-18:0) (PMID 7545943); TG(18:1(11Z)/22:0/18:1(11Z)) (PMID 7545943); TG(18:1(11Z)/22:0/18:1(9Z)) (PMID 7545943); TG(18:1(11Z)/22:0/20:1(11Z)) (PMID 7545943); TG(18:1(11Z)/22:0/20:3(5Z,8Z,11Z)) (PMID 7545943); TG(18:1(11Z)/22:0/22:1(13Z)) (PMID 7545943); TG(18:1(11Z)/22:0/24:1(15Z)) (PMID 7545943); TG(18:1(11Z)/22:0/18:2(9Z,12Z)) (PMID 7545943); TG(18:1(11Z)/22:0/18:3(6Z,9Z,12Z)) (PMID 7545943); TG(18:1(11Z)/22:0/20:2n6) (PMID 7545943); TG(18:1(11Z)/22:0/20:3n6) (PMID 7545943); TG(18:1(11Z)/22:0/20:4(5Z,8Z,11Z,14Z)) (PMID 7545943); TG(18:1(11Z)/22:0/22:2(13Z,16Z)) (PMID 7545943); TG(18:1(11Z)/22:0/22:4(7Z,10Z,13Z,16Z)) (PMID 7545943); TG(18:1(11Z)/22:0/22:5(4Z,7Z,10Z,13Z,16Z)) (PMID 7545943); TG(18:1(11Z)/22:0/18:3(9Z,12Z,15Z)) (PMID 7545943); TG(18:1(11Z)/22:0/18:4(6Z,9Z,12Z,15Z)) (PMID 7545943); TG(18:1(11Z)/22:0/20:4(8Z,11Z,14Z,17Z)) (PMID 7545943); TG(18:1(11Z)/22:0/20:5(5Z,8Z,11Z,14Z,17Z)) (PMID 7545943); TG(18:1(11Z)/22:0/22:5(7Z,10Z,13Z,16Z,19Z)) (PMID 7545943); TG(18:1(11Z)/22:0/22:6(4Z,7Z,10Z,13Z,16Z,19Z)) (PMID 7545943); TG(18:1(11Z)/22:0/O-18:0) (PMID 7545943); TG(18:1(11Z)/24:0/18:1(11Z)) (PMID 7545943); TG(18:1(11Z)/24:0/18:1(9Z)) (PMID 7545943); TG(18:1(11Z)/24:0/20:1(11Z)) (PMID 7545943); TG(18:1(11Z)/24:0/20:3(5Z,8Z,11Z)) (PMID 7545943); TG(18:1(11Z)/24:0/22:1(13Z)) (PMID 7545943); TG(18:1(11Z)/24:0/24:1(15Z)) (PMID 7545943); TG(18:1(11Z)/24:0/18:2(9Z,12Z)) (PMID 7545943); TG(18:1(11Z)/24:0/18:3(6Z,9Z,12Z)) (PMID 7545943); TG(18:1(11Z)/24:0/20:2n6) (PMID 7545943); TG(18:1(11Z)/24:0/20:3n6) (PMID 7545943); TG(18:1(11Z)/24:0/20:4(5Z,8Z,11Z,14Z)) (PMID 7545943); TG(18:1(11Z)/24:0/22:2(13Z,16Z)) (PMID 7545943); TG(18:1(11Z)/24:0/22:4(7Z,10Z,13Z,16Z)) (PMID 7545943); TG(18:1(11Z)/24:0/22:5(4Z,7Z,10Z,13Z,16Z)) (PMID 7545943); TG(18:1(11Z)/24:0/18:3(9Z,12Z,15Z)) (PMID 7545943); TG(18:1(11Z)/24:0/18:4(6Z,9Z,12Z,15Z)) (PMID 7545943); TG(18:1(11Z)/24:0/20:4(8Z,11Z,14Z,17Z)) (PMID 7545943); TG(18:1(11Z)/24:0/20:5(5Z,8Z,11Z,14Z,17Z)) (PMID 7545943); TG(18:1(11Z)/24:0/22:5(7Z,10Z,13Z,16Z,19Z)) (PMID 7545943); TG(18:1(11Z)/24:0/22:6(4Z,7Z,10Z,13Z,16Z,19Z)) (PMID 7545943); TG(18:1(11Z)/24:0/O-18:0) (PMID 7545943); TG(18:1(11Z)/14:1(9Z)/18:1(11Z)) (PMID 7545943); TG(18:1(11Z)/14:1(9Z)/18:1(9Z)) (PMID 7545943); TG(18:1(11Z)/14:1(9Z)/20:1(11Z)) (PMID 7545943); TG(18:1(11Z)/14:1(9Z)/20:3(5Z,8Z,11Z)) (PMID 7545943); TG(18:1(11Z)/14:1(9Z)/22:1(13Z)) (PMID 7545943); TG(18:1(11Z)/14:1(9Z)/24:1(15Z)) (PMID 7545943); TG(18:1(11Z)/14:1(9Z)/18:2(9Z,12Z)) (PMID 7545943); TG(18:1(11Z)/14:1(9Z)/18:3(6Z,9Z,12Z)) (PMID 7545943); TG(18:1(11Z)/14:1(9Z)/20:2n6) (PMID 7545943); TG(18:1(11Z)/14:1(9Z)/20:3n6) (PMID 7545943); TG(18:1(11Z)/14:1(9Z)/20:4(5Z,8Z,11Z,14Z)) (PMID 7545943); TG(18:1(11Z)/14:1(9Z)/22:2(13Z,16Z)) (PMID 7545943); TG(18:1(11Z)/14:1(9Z)/22:4(7Z,10Z,13Z,16Z)) (PMID 7545943); TG(18:1(11Z)/14:1(9Z)/22:5(4Z,7Z,10Z,13Z,16Z)) (PMID 7545943); TG(18:1(11Z)/14:1(9Z)/18:3(9Z,12Z,15Z)) (PMID 7545943); TG(18:1(11Z)/14:1(9Z)/18:4(6Z,9Z,12Z,15Z)) (PMID 7545943); TG(18:1(11Z)/14:1(9Z)/20:4(8Z,11Z,14Z,17Z)) (PMID 7545943); TG(18:1(11Z)/14:1(9Z)/20:5(5Z,8Z,11Z,14Z,17Z)) (PMID 7545943); TG(18:1(11Z)/14:1(9Z)/22:5(7Z,10Z,13Z,16Z,19Z)) (PMID 7545943); TG(18:1(11Z)/14:1(9Z)/22:6(4Z,7Z,10Z,13Z,16Z,19Z)) (PMID 7545943); TG(18:1(11Z)/14:1(9Z)/O-18:0) (PMID 7545943); TG(18:1(11Z)/16:1(9Z)/20:1(11Z)) (PMID 7545943); TG(18:1(11Z)/16:1(9Z)/20:3(5Z,8Z,11Z)) (PMID 7545943); TG(18:1(11Z)/16:1(9Z)/22:1(13Z)) (PMID 7545943); TG(18:1(11Z)/16:1(9Z)/24:1(15Z)) (PMID 7545943); TG(18:1(11Z)/16:1(9Z)/18:3(6Z,9Z,12Z)) (PMID 7545943); TG(18:1(11Z)/16:1(9Z)/20:2n6) (PMID 7545943); TG(18:1(11Z)/16:1(9Z)/20:3n6) (PMID 7545943); TG(18:1(11Z)/16:1(9Z)/20:4(5Z,8Z,11Z,14Z)) (PMID 7545943); TG(18:1(11Z)/16:1(9Z)/22:2(13Z,16Z)) (PMID 7545943); TG(18:1(11Z)/16:1(9Z)/22:4(7Z,10Z,13Z,16Z)) (PMID 7545943); TG(18:1(11Z)/16:1(9Z)/22:5(4Z,7Z,10Z,13Z,16Z)) (PMID 7545943); TG(18:1(11Z)/16:1(9Z)/18:3(9Z,12Z,15Z)) (PMID 7545943); TG(18:1(11Z)/16:1(9Z)/18:4(6Z,9Z,12Z,15Z)) (PMID 7545943); TG(18:1(11Z)/16:1(9Z)/20:4(8Z,11Z,14Z,17Z)) (PMID 7545943); TG(18:1(11Z)/16:1(9Z)/20:5(5Z,8Z,11Z,14Z,17Z)) (PMID 7545943); TG(18:1(11Z)/16:1(9Z)/22:5(7Z,10Z,13Z,16Z,19Z)) (PMID 7545943); TG(18:1(11Z)/16:1(9Z)/22:6(4Z,7Z,10Z,13Z,16Z,19Z)) (PMID 7545943); TG(18:1(11Z)/16:1(9Z)/O-18:0) (PMID 7545943); TG(18:1(11Z)/18:1(11Z)/18:1(11Z)) (PMID 7545943); TG(18:1(11Z)/18:1(11Z)/18:1(9Z)) (PMID 7545943); TG(18:1(11Z)/18:1(11Z)/20:1(11Z)) (PMID 7545943); TG(18:1(11Z)/18:1(11Z)/20:3(5Z,8Z,11Z)) (PMID 7545943); TG(18:1(11Z)/18:1(11Z)/22:1(13Z)) (PMID 7545943); TG(18:1(11Z)/18:1(11Z)/24:1(15Z)) (PMID 7545943); TG(18:1(11Z)/18:1(11Z)/18:2(9Z,12Z)) (PMID 7545943); TG(18:1(11Z)/18:1(11Z)/18:3(6Z,9Z,12Z)) (PMID 7545943); TG(18:1(11Z)/18:1(11Z)/20:2n6) (PMID 7545943); TG(18:1(11Z)/18:1(11Z)/20:3n6) (PMID 7545943); TG(18:1(11Z)/18:1(11Z)/20:4(5Z,8Z,11Z,14Z)) (PMID 7545943); TG(18:1(11Z)/18:1(11Z)/22:2(13Z,16Z)) (PMID 7545943); TG(18:1(11Z)/18:1(11Z)/22:4(7Z,10Z,13Z,16Z)) (PMID 7545943); TG(18:1(11Z)/18:1(11Z)/22:5(4Z,7Z,10Z,13Z,16Z)) (PMID 7545943); TG(18:1(11Z)/18:1(11Z)/18:3(9Z,12Z,15Z)) (PMID 7545943); TG(18:1(11Z)/18:1(11Z)/18:4(6Z,9Z,12Z,15Z)) (PMID 7545943); TG(18:1(11Z)/18:1(11Z)/20:4(8Z,11Z,14Z,17Z)) (PMID 7545943); TG(18:1(11Z)/18:1(11Z)/20:5(5Z,8Z,11Z,14Z,17Z)) (PMID 7545943); TG(18:1(11Z)/18:1(11Z)/22:5(7Z,10Z,13Z,16Z,19Z)) (PMID 7545943); TG(18:1(11Z)/18:1(11Z)/22:6(4Z,7Z,10Z,13Z,16Z,19Z)) (PMID 7545943); TG(18:1(11Z)/18:1(11Z)/O-18:0) (PMID 7545943); TG(18:1(11Z)/18:1(9Z)/18:1(11Z)) (PMID 7545943); TG(18:1(11Z)/18:1(9Z)/18:1(9Z)) (PMID 7545943); TG(18:1(11Z)/18:1(9Z)/20:1(11Z)) (PMID 7545943); TG(18:1(11Z)/18:1(9Z)/20:3(5Z,8Z,11Z)) (PMID 7545943); TG(18:1(11Z)/18:1(9Z)/22:1(13Z)) (PMID 7545943); TG(18:1(11Z)/18:1(9Z)/24:1(15Z)) (PMID 7545943); TG(18:1(11Z)/18:1(9Z)/18:2(9Z,12Z)) (PMID 7545943); TG(18:1(11Z)/18:1(9Z)/18:3(6Z,9Z,12Z)) (PMID 7545943); TG(18:1(11Z)/18:1(9Z)/20:2n6) (PMID 7545943); TG(18:1(11Z)/18:1(9Z)/20:3n6) (PMID 7545943); TG(18:1(11Z)/18:1(9Z)/20:4(5Z,8Z,11Z,14Z)) (PMID 7545943); TG(18:1(11Z)/18:1(9Z)/22:2(13Z,16Z)) (PMID 7545943); TG(18:1(11Z)/18:1(9Z)/22:4(7Z,10Z,13Z,16Z)) (PMID 7545943); TG(18:1(11Z)/18:1(9Z)/22:5(4Z,7Z,10Z,13Z,16Z)) (PMID 7545943); TG(18:1(11Z)/18:1(9Z)/18:3(9Z,12Z,15Z)) (PMID 7545943); TG(18:1(11Z)/18:1(9Z)/18:4(6Z,9Z,12Z,15Z)) (PMID 7545943); TG(18:1(11Z)/18:1(9Z)/20:4(8Z,11Z,14Z,17Z)) (PMID 7545943); TG(18:1(11Z)/18:1(9Z)/20:5(5Z,8Z,11Z,14Z,17Z)) (PMID 7545943); TG(18:1(11Z)/18:1(9Z)/22:5(7Z,10Z,13Z,16Z,19Z)) (PMID 7545943); TG(18:1(11Z)/18:1(9Z)/22:6(4Z,7Z,10Z,13Z,16Z,19Z)) (PMID 7545943); TG(18:1(11Z)/18:1(9Z)/O-18:0) (PMID 7545943); TG(18:1(11Z)/20:1(11Z)/18:1(11Z)) (PMID 7545943); TG(18:1(11Z)/20:1(11Z)/18:1(9Z)) (PMID 7545943); TG(18:1(11Z)/20:1(11Z)/20:1(11Z)) (PMID 7545943); TG(18:1(11Z)/20:1(11Z)/20:3(5Z,8Z,11Z)) (PMID 7545943); TG(18:1(11Z)/20:1(11Z)/22:1(13Z)) (PMID 7545943); TG(18:1(11Z)/20:1(11Z)/24:1(15Z)) (PMID 7545943); TG(18:1(11Z)/20:1(11Z)/18:2(9Z,12Z)) (PMID 7545943); TG(18:1(11Z)/20:1(11Z)/18:3(6Z,9Z,12Z)) (PMID 7545943); TG(18:1(11Z)/20:1(11Z)/20:2n6) (PMID 7545943); TG(18:1(11Z)/20:1(11Z)/20:3n6) (PMID 7545943); TG(18:1(11Z)/20:1(11Z)/20:4(5Z,8Z,11Z,14Z)) (PMID 7545943); TG(18:1(11Z)/20:1(11Z)/22:2(13Z,16Z)) (PMID 7545943); TG(18:1(11Z)/20:1(11Z)/22:4(7Z,10Z,13Z,16Z)) (PMID 7545943); TG(18:1(11Z)/20:1(11Z)/22:5(4Z,7Z,10Z,13Z,16Z)) (PMID 7545943); TG(18:1(11Z)/20:1(11Z)/18:3(9Z,12Z,15Z)) (PMID 7545943); TG(18:1(11Z)/20:1(11Z)/18:4(6Z,9Z,12Z,15Z)) (PMID 7545943); TG(18:1(11Z)/20:1(11Z)/20:4(8Z,11Z,14Z,17Z)) (PMID 7545943); TG(18:1(11Z)/20:1(11Z)/20:5(5Z,8Z,11Z,14Z,17Z)) (PMID 7545943); TG(18:1(11Z)/20:1(11Z)/22:5(7Z,10Z,13Z,16Z,19Z)) (PMID 7545943); TG(18:1(11Z)/20:1(11Z)/22:6(4Z,7Z,10Z,13Z,16Z,19Z)) (PMID 7545943); TG(18:1(11Z)/20:1(11Z)/O-18:0) (PMID 7545943); TG(18:1(11Z)/20:3(5Z,8Z,11Z)/18:1(11Z)) (PMID 7545943); TG(18:1(11Z)/20:3(5Z,8Z,11Z)/18:1(9Z)) (PMID 7545943); TG(18:1(11Z)/20:3(5Z,8Z,11Z)/20:1(11Z)) (PMID 7545943); TG(18:1(11Z)/20:3(5Z,8Z,11Z)/20:3(5Z,8Z,11Z)) (PMID 7545943); TG(18:1(11Z)/20:3(5Z,8Z,11Z)/22:1(13Z)) (PMID 7545943); TG(18:1(11Z)/20:3(5Z,8Z,11Z)/24:1(15Z)) (PMID 7545943); TG(18:1(11Z)/20:3(5Z,8Z,11Z)/18:2(9Z,12Z)) (PMID 7545943); TG(18:1(11Z)/20:3(5Z,8Z,11Z)/18:3(6Z,9Z,12Z)) (PMID 7545943); TG(18:1(11Z)/20:3(5Z,8Z,11Z)/20:2n6) (PMID 7545943); TG(18:1(11Z)/20:3(5Z,8Z,11Z)/20:3n6) (PMID 7545943); TG(18:1(11Z)/20:3(5Z,8Z,11Z)/20:4(5Z,8Z,11Z,14Z)) (PMID 7545943); TG(18:1(11Z)/20:3(5Z,8Z,11Z)/22:2(13Z,16Z)) (PMID 7545943); TG(18:1(11Z)/20:3(5Z,8Z,11Z)/22:4(7Z,10Z,13Z,16Z)) (PMID 7545943); TG(18:1(11Z)/20:3(5Z,8Z,11Z)/22:5(4Z,7Z,10Z,13Z,16Z)) (PMID 7545943); TG(18:1(11Z)/20:3(5Z,8Z,11Z)/18:3(9Z,12Z,15Z)) (PMID 7545943); TG(18:1(11Z)/20:3(5Z,8Z,11Z)/18:4(6Z,9Z,12Z,15Z)) (PMID 7545943); TG(18:1(11Z)/20:3(5Z,8Z,11Z)/20:4(8Z,11Z,14Z,17Z)) (PMID 7545943); TG(18:1(11Z)/20:3(5Z,8Z,11Z)/20:5(5Z,8Z,11Z,14Z,17Z)) (PMID 7545943); TG(18:1(11Z)/20:3(5Z,8Z,11Z)/22:5(7Z,10Z,13Z,16Z,19Z)) (PMID 7545943); TG(18:1(11Z)/20:3(5Z,8Z,11Z)/22:6(4Z,7Z,10Z,13Z,16Z,19Z)) (PMID 7545943); TG(18:1(11Z)/20:3(5Z,8Z,11Z)/O-18:0) (PMID 7545943); TG(18:1(11Z)/22:1(13Z)/18:1(11Z)) (PMID 7545943); TG(18:1(11Z)/22:1(13Z)/18:1(9Z)) (PMID 7545943); TG(18:1(11Z)/22:1(13Z)/20:1(11Z)) (PMID 7545943); TG(18:1(11Z)/22:1(13Z)/20:3(5Z,8Z,11Z)) (PMID 7545943); TG(18:1(11Z)/22:1(13Z)/22:1(13Z)) (PMID 7545943); TG(18:1(11Z)/22:1(13Z)/24:1(15Z)) (PMID 7545943); TG(18:1(11Z)/22:1(13Z)/18:2(9Z,12Z)) (PMID 7545943); TG(18:1(11Z)/22:1(13Z)/18:3(6Z,9Z,12Z)) (PMID 7545943); TG(18:1(11Z)/22:1(13Z)/20:2n6) (PMID 7545943); TG(18:1(11Z)/22:1(13Z)/20:3n6) (PMID 7545943); TG(18:1(11Z)/22:1(13Z)/20:4(5Z,8Z,11Z,14Z)) (PMID 7545943); TG(18:1(11Z)/22:1(13Z)/22:2(13Z,16Z)) (PMID 7545943); TG(18:1(11Z)/22:1(13Z)/22:4(7Z,10Z,13Z,16Z)) (PMID 7545943); TG(18:1(11Z)/22:1(13Z)/22:5(4Z,7Z,10Z,13Z,16Z)) (PMID 7545943); TG(18:1(11Z)/22:1(13Z)/18:3(9Z,12Z,15Z)) (PMID 7545943); TG(18:1(11Z)/22:1(13Z)/18:4(6Z,9Z,12Z,15Z)) (PMID 7545943); TG(18:1(11Z)/22:1(13Z)/20:4(8Z,11Z,14Z,17Z)) (PMID 7545943); TG(18:1(11Z)/22:1(13Z)/20:5(5Z,8Z,11Z,14Z,17Z)) (PMID 7545943); TG(18:1(11Z)/22:1(13Z)/22:5(7Z,10Z,13Z,16Z,19Z)) (PMID 7545943); TG(18:1(11Z)/22:1(13Z)/22:6(4Z,7Z,10Z,13Z,16Z,19Z)) (PMID 7545943); TG(18:1(11Z)/22:1(13Z)/O-18:0) (PMID 7545943); TG(18:1(11Z)/24:1(15Z)/18:1(11Z)) (PMID 7545943); TG(18:1(11Z)/24:1(15Z)/18:1(9Z)) (PMID 7545943); TG(18:1(11Z)/24:1(15Z)/20:1(11Z)) (PMID 7545943); TG(18:1(11Z)/24:1(15Z)/20:3(5Z,8Z,11Z)) (PMID 7545943); TG(18:1(11Z)/24:1(15Z)/22:1(13Z)) (PMID 7545943); TG(18:1(11Z)/24:1(15Z)/24:1(15Z)) (PMID 7545943); TG(18:1(11Z)/24:1(15Z)/18:2(9Z,12Z)) (PMID 7545943); TG(18:1(11Z)/24:1(15Z)/18:3(6Z,9Z,12Z)) (PMID 7545943); TG(18:1(11Z)/24:1(15Z)/20:2n6) (PMID 7545943); TG(18:1(11Z)/24:1(15Z)/20:3n6) (PMID 7545943); TG(18:1(11Z)/24:1(15Z)/20:4(5Z,8Z,11Z,14Z)) (PMID 7545943); TG(18:1(11Z)/24:1(15Z)/22:2(13Z,16Z)) (PMID 7545943); TG(18:1(11Z)/24:1(15Z)/22:4(7Z,10Z,13Z,16Z)) (PMID 7545943); TG(18:1(11Z)/24:1(15Z)/22:5(4Z,7Z,10Z,13Z,16Z)) (PMID 7545943); TG(18:1(11Z)/24:1(15Z)/18:3(9Z,12Z,15Z)) (PMID 7545943); TG(18:1(11Z)/24:1(15Z)/18:4(6Z,9Z,12Z,15Z)) (PMID 7545943); TG(18:1(11Z)/24:1(15Z)/20:4(8Z,11Z,14Z,17Z)) (PMID 7545943); TG(18:1(11Z)/24:1(15Z)/20:5(5Z,8Z,11Z,14Z,17Z)) (PMID 7545943); TG(18:1(11Z)/24:1(15Z)/22:5(7Z,10Z,13Z,16Z,19Z)) (PMID 7545943); TG(18:1(11Z)/24:1(15Z)/22:6(4Z,7Z,10Z,13Z,16Z,19Z)) (PMID 7545943); TG(18:1(11Z)/24:1(15Z)/O-18:0) (PMID 7545943); TG(18:1(11Z)/18:2(9Z,12Z)/18:1(11Z)) (PMID 7545943); TG(18:1(11Z)/18:2(9Z,12Z)/18:1(9Z)) (PMID 7545943); TG(18:1(11Z)/18:2(9Z,12Z)/20:1(11Z)) (PMID 7545943); TG(18:1(11Z)/18:2(9Z,12Z)/20:3(5Z,8Z,11Z)) (PMID 7545943); TG(18:1(11Z)/18:2(9Z,12Z)/22:1(13Z)) (PMID 7545943); TG(18:1(11Z)/18:2(9Z,12Z)/24:1(15Z)) (PMID 7545943); TG(18:1(11Z)/18:2(9Z,12Z)/18:2(9Z,12Z)) (PMID 7545943); TG(18:1(11Z)/18:2(9Z,12Z)/18:3(6Z,9Z,12Z)) (PMID 7545943); TG(18:1(11Z)/18:2(9Z,12Z)/20:2n6) (PMID 7545943); TG(18:1(11Z)/18:2(9Z,12Z)/20:3n6) (PMID 7545943); TG(18:1(11Z)/18:2(9Z,12Z)/20:4(5Z,8Z,11Z,14Z)) (PMID 7545943); TG(18:1(11Z)/18:2(9Z,12Z)/22:2(13Z,16Z)) (PMID 7545943); TG(18:1(11Z)/18:2(9Z,12Z)/22:4(7Z,10Z,13Z,16Z)) (PMID 7545943); TG(18:1(11Z)/18:2(9Z,12Z)/22:5(4Z,7Z,10Z,13Z,16Z)) (PMID 7545943); TG(18:1(11Z)/18:2(9Z,12Z)/18:3(9Z,12Z,15Z)) (PMID 7545943); TG(18:1(11Z)/18:2(9Z,12Z)/18:4(6Z,9Z,12Z,15Z)) (PMID 7545943); TG(18:1(11Z)/18:2(9Z,12Z)/20:4(8Z,11Z,14Z,17Z)) (PMID 7545943); TG(18:1(11Z)/18:2(9Z,12Z)/20:5(5Z,8Z,11Z,14Z,17Z)) (PMID 7545943); TG(18:1(11Z)/18:2(9Z,12Z)/22:5(7Z,10Z,13Z,16Z,19Z)) (PMID 7545943); TG(18:1(11Z)/18:2(9Z,12Z)/22:6(4Z,7Z,10Z,13Z,16Z,19Z)) (PMID 7545943); TG(18:1(11Z)/18:2(9Z,12Z)/O-18:0) (PMID 7545943); TG(18:1(11Z)/18:3(6Z,9Z,12Z)/18:1(11Z)) (PMID 7545943); TG(18:1(11Z)/18:3(6Z,9Z,12Z)/18:1(9Z)) (PMID 7545943); TG(18:1(11Z)/18:3(6Z,9Z,12Z)/20:1(11Z)) (PMID 7545943); TG(18:1(11Z)/18:3(6Z,9Z,12Z)/20:3(5Z,8Z,11Z)) (PMID 7545943); TG(18:1(11Z)/18:3(6Z,9Z,12Z)/22:1(13Z)) (PMID 7545943); TG(18:1(11Z)/18:3(6Z,9Z,12Z)/24:1(15Z)) (PMID 7545943); TG(18:1(11Z)/18:3(6Z,9Z,12Z)/18:2(9Z,12Z)) (PMID 7545943); TG(18:1(11Z)/18:3(6Z,9Z,12Z)/18:3(6Z,9Z,12Z)) (PMID 7545943); TG(18:1(11Z)/18:3(6Z,9Z,12Z)/20:2n6) (PMID 7545943); TG(18:1(11Z)/18:3(6Z,9Z,12Z)/20:3n6) (PMID 7545943); TG(18:1(11Z)/18:3(6Z,9Z,12Z)/20:4(5Z,8Z,11Z,14Z)) (PMID 7545943); TG(18:1(11Z)/18:3(6Z,9Z,12Z)/22:2(13Z,16Z)) (PMID 7545943); TG(18:1(11Z)/18:3(6Z,9Z,12Z)/22:4(7Z,10Z,13Z,16Z)) (PMID 7545943); TG(18:1(11Z)/18:3(6Z,9Z,12Z)/22:5(4Z,7Z,10Z,13Z,16Z)) (PMID 7545943); TG(18:1(11Z)/18:3(6Z,9Z,12Z)/18:3(9Z,12Z,15Z)) (PMID 7545943); TG(18:1(11Z)/18:3(6Z,9Z,12Z)/18:4(6Z,9Z,12Z,15Z)) (PMID 7545943); TG(18:1(11Z)/18:3(6Z,9Z,12Z)/20:4(8Z,11Z,14Z,17Z)) (PMID 7545943)